One subsystem of iJM658 (AndrasHartmann/OptPipe), a genome-scale metabolic model of an organism or community that the file does not name: 18 reactions.
The model file names no subsystems; reactions are grouped by the subsystem or pathway that their identifiers have in BiGG, VMH, KEGG or MetaCyc, so a group may be only a fragment of its pathway.

- H2O + Phosphoenolpyruvate + D-Erythrose 4-phosphate -> Orthophosphate + 2-Dehydro-3-deoxy-D-arabino-heptonate 7-phosphate in the cytoplasm. 3-deoxy-7-phosphoheptulonate synthase (aroA), no gene assigned.
- 2-Dehydro-3-deoxy-D-arabino-heptonate 7-phosphate -> Orthophosphate + 3-Dehydroquinate in the cytoplasm. 3-dehydroquinate synthase (aroC), no gene assigned.
- 3-Dehydroquinate <-> H2O + 3-Dehydroshikimate in the cytoplasm. 3-dehydroquinate dehydratase II, no gene assigned.
- H+ + NADPH + 3-Dehydroshikimate <-> NADP+ + Shikimate in the cytoplasm. shikimate 5-dehydrogenase, no gene assigned.
- ATP + Shikimate -> ADP + H+ + Shikimate 3-phosphate in the cytoplasm. shikimate kinase (aroK, aroL), no gene assigned.
- Phosphoenolpyruvate + Shikimate 3-phosphate <-> Orthophosphate + 5-O-(1-Carboxyvinyl)-3-phosphoshikimate in the cytoplasm. 3-phosphoshikimate 1-carboxyvinyltransferase (aroA), no gene assigned.
- 5-O-(1-Carboxyvinyl)-3-phosphoshikimate -> Orthophosphate + Chorismate in the cytoplasm. chorismate synthase (aroC), no gene assigned.
- L-Glutamine + Chorismate -> H+ + Pyruvate + L-Glutamate + Anthranilate in the cytoplasm. anthranilate synthase (trpE), no gene assigned.
- 5-Phospho-alpha-D-ribose 1-diphosphate + Anthranilate -> Diphosphate + N-(5-Phospho-D-ribosyl)anthranilate in the cytoplasm. anthranilate phosphoribosyltransferase (trpD), no gene assigned.
- N-(5-Phospho-D-ribosyl)anthranilate -> 1-(2-Carboxyphenylamino)-1-deoxy-D-ribulose 5-phosphate in the cytoplasm. phosphoribosylanthranilate isomerase (trpF), no gene assigned.
- H+ + 1-(2-Carboxyphenylamino)-1-deoxy-D-ribulose 5-phosphate -> H2O + CO2 + tyrosine in the cytoplasm. indole-3-glycerol-phosphate synthase (trpC), no gene assigned.
- tyrosine <-> D-Glyceraldehyde 3-phosphate + indol in the cytoplasm. (1S,2R)-1-C-(indol-3-yl)glycerol 3-phosphate, no gene assigned.
- Chorismate -> Prephenate in the cytoplasm. chorismate mutase (pheB), no gene assigned.
- H+ + Prephenate -> H2O + CO2 + Phenylpyruvate in the cytoplasm. prephenate dehydratase (pheA2), no gene assigned.
- NAD+ + Prephenate -> NADH + CO2 + 3-(4-Hydroxyphenyl)pyruvate in the cytoplasm. prephenate dehydrogenase (tyrA2), no gene assigned.
- Oxaloacetate + L-Arogenate <-> L-Aspartate + Prephenate in the cytoplasm. L-Aspartate:2-oxoglutarate aminotransferase, no gene assigned.
- NADP+ + L-Arogenate -> CO2 + NADPH + L-Tyrosine in the cytoplasm. L-arogenate:NAD+ oxidoreductase, no gene assigned.
- NAD+ + L-Arogenate -> NADH + CO2 + L-Tyrosine in the cytoplasm. L-arogenate:NAD+ oxidoreductase, no gene assigned.

Subsystem: Phenylalanine, tyrosine and tryptophan biosynthesis